# Biosynthesis of nucleotide sugars - Vermiphilus pyriformis
KEGG pathway vpm01250
Organism: Vermiphilus pyriformis (Prokaryotes > Bacteria > Bacteria incertae sedis > Vermiphilus)
Projected from a reference pathway through KEGG orthologs, so not all of it need apply to this organism.
Class: Pathway map

[UDP-MurNAc biosynthesis, Fru-6P => UDP-MurNAc (module M00995, partly present)]
1. D-Fructose 6-phosphate => D-Glucosamine 6-phosphate. L-Glutamine + D-Fructose 6-phosphate <=> L-Glutamate + D-Glucosamine 6-phosphate (R00768, EC 2.6.1.16). Catalysed by glutamine---fructose-6-phosphate transaminase (isomerizing): glmS (KG892_01505).
2. D-Glucosamine 6-phosphate => alpha-D-Glucosamine 1-phosphate. Reaction R02060. No gene is listed for this step.
3. alpha-D-Glucosamine 1-phosphate => N-Acetyl-alpha-D-glucosamine 1-phosphate. Acetyl-CoA + alpha-D-Glucosamine 1-phosphate <=> CoA + N-Acetyl-alpha-D-glucosamine 1-phosphate (R05332, EC 2.3.1.157). Catalysed by bifunctional UDP-N-acetylglucosamine pyrophosphorylase / glucosamine-1-phosphate N-acetyltransferase: KG892_02170, KG892_04780.
4. N-Acetyl-alpha-D-glucosamine 1-phosphate => UDP-N-acetyl-alpha-D-glucosamine. UTP + N-Acetyl-alpha-D-glucosamine 1-phosphate <=> Diphosphate + UDP-N-acetyl-alpha-D-glucosamine (R00416, EC 2.7.7.23). Catalysed by bifunctional UDP-N-acetylglucosamine pyrophosphorylase / glucosamine-1-phosphate N-acetyltransferase: KG892_02170, KG892_04780.
5. UDP-N-acetyl-alpha-D-glucosamine => UDP-N-acetyl-3-(1-carboxyvinyl)-D-glucosamine. Phosphoenolpyruvate + UDP-N-acetyl-alpha-D-glucosamine <=> UDP-N-acetyl-3-(1-carboxyvinyl)-D-glucosamine + Orthophosphate (R00660, EC 2.5.1.7). Catalysed by UDP-N-acetylglucosamine 1-carboxyvinyltransferase: murA (KG892_04825).
6. UDP-N-acetyl-3-(1-carboxyvinyl)-D-glucosamine => UDP-N-acetylmuramate. UDP-N-acetylmuramate + NAD+ <=> UDP-N-acetyl-3-(1-carboxyvinyl)-D-glucosamine + NADH + H+ (R03191, EC 1.3.1.98). Catalysed by UDP-N-acetylmuramate dehydrogenase: murB (KG892_02265). Alternatively: UDP-N-acetylmuramate + NADP+ <=> UDP-N-acetyl-3-(1-carboxyvinyl)-D-glucosamine + NADPH + H+ (R03192, EC 1.3.1.98). Catalysed by UDP-N-acetylmuramate dehydrogenase: murB.

[UDP-Glc biosynthesis, Glc => UDP-Glc (module M00549, partly present)]
1. alpha-D-Glucose => alpha-D-Glucose 6-phosphate. Reaction R01786 or R02189. No gene is listed for this step.
2. alpha-D-Glucose 6-phosphate => D-Glucose 1-phosphate. D-Glucose 1-phosphate <=> alpha-D-Glucose 6-phosphate (R00959, EC 5.4.2.2). Catalysed by phosphomannomutase / phosphoglucomutase: KG892_05465.
3. D-Glucose 1-phosphate => UDP-glucose. UTP + D-Glucose 1-phosphate <=> Diphosphate + UDP-glucose (R00289, EC 2.7.7.9). Catalysed by UTP--glucose-1-phosphate uridylyltransferase: KG892_00325.

[Further reactions]
dTDP-glucose => dTDP-4-oxo-6-deoxy-D-glucose. dTDP-glucose <=> dTDP-4-oxo-6-deoxy-D-glucose + H2O (R06513, EC 4.2.1.46). Catalysed by dTDP-glucose 4,6-dehydratase: KG892_01560.
D-Mannose 6-phosphate <=> D-Mannose 1-phosphate (R01818, EC 5.4.2.8). Catalysed by phosphomannomutase / phosphoglucomutase: KG892_05465.
UDP-glucose <=> UDP-alpha-D-galactose (R00291, EC 5.1.3.2). Catalysed by UDP-glucose 4-epimerase: KG892_03515.
alpha-D-Glucose 6-phosphate <=> D-Fructose 6-phosphate (R13199, EC 5.3.1.9). Catalysed by glucose-6-phosphate isomerase: KG892_03950.
